Cell Envelope Biosynthesis in an organism or community that the file does not name
Subsystem of bin_23_metaspades (gzampieri/coco_paper), a genome-scale metabolic model of an organism or community that the file does not name. It holds 44 reactions and 18 genes.
The model file names no subsystems; reactions are grouped by the subsystem or pathway that their identifiers have in BiGG, VMH, KEGG or MetaCyc, so a group may be only a fragment of its pathway.

- 2 D-Alanine + ATP <-> ADP + D-Alanyl-D-alanine + H+ + Phosphate in the cytosol. D-alanine-D-alanine ligase (reversible) (EC 6.3.2.4), encoded by bin_23_metaspades__1_1197.
- D-Alanyl-D-alanine + ATP + UDP-N-acetylmuramoyl-L-alanyl-D-gamma-glutamyl-meso-2,6-diaminopimelate -> ADP + H+ + Phosphate + UDP-N-acetylmuramoyl-L-alanyl-D-glutamyl-meso-2,6-diaminopimeloyl-D-alanyl-D-alanine in the cytosol. UDP-N-acetylmuramoyl-L-alanyl-D-glutamyl-meso-2,6-diaminopimeloyl-D-alanyl-D-alanine synthetase (EC 6.3.2.10), encoded by bin_23_metaspades__1_1324.
- Undecaprenyl phosphate + UDP-N-acetylmuramoyl-L-alanyl-D-glutamyl-meso-2,6-diaminopimeloyl-D-alanyl-D-alanine -> Undecaprenyl-diphospho-N-acetylmuramoyl-L-alanyl-D-glutamyl-meso-2,6-diaminopimeloyl-D-alanyl-D-alanine + UMP in the cytosol. Phospho-N-acetylmuramoyl-pentapeptide-transferase (meso-2,6-diaminopimelate) (EC 2.7.8.13), encoded by bin_23_metaspades__1_1052.
- UDP-N-acetyl-D-glucosamine + Undecaprenyl-diphospho-N-acetylmuramoyl-L-alanyl-D-glutamyl-meso-2,6-diaminopimeloyl-D-alanyl-D-alanine -> H+ + Undecaprenyl-diphospho-N-acetylmuramoyl-(N-acetylglucosamine)-L-ala-D-glu-meso-2,6-diaminopimeloyl-D-ala-D-ala + UDP in the cytosol. UDP-N-acetylglucosamine-N-acetylmuramyl-(pentapeptide)pyrophosphoryl-undecaprenol N-acetylglucosamine transferase (EC 2.4.1.227), encoded by bin_23_metaspades__1_243.
- Undecaprenyl-diphospho-N-acetylmuramoyl-(N-acetylglucosamine)-L-ala-D-glu-meso-2,6-diaminopimeloyl-D-ala-D-ala [cytosol] <-> Undecaprenyl-diphospho-N-acetylmuramoyl-(N-acetylglucosamine)-L-ala-D-glu-meso-2,6-diaminopimeloyl-D-ala-D-ala [extracellular space]. PBP substrate translocator, no gene assigned.
- Ethanolamine -> Acetaldehyde + Ammonium in the cytosol. Ethanolamine ammonia-lyase (EC 4.3.1.7), no gene assigned.
- ATP [cytosol] + CoA [cytosol] + Decanoate (n-C10:0) [periplasm] + H+ [periplasm] -> AMP [cytosol] + Decanoyl-CoA (n-C10:0CoA) [cytosol] + H+ [cytosol] + Diphosphate [cytosol]. Fatty-acid-CoA ligase (decanoate transport via vectoral Co-A coupling), encoded by bin_23_metaspades__1_1120.
- Decanoyl-CoA (n-C10:0CoA) + H2O -> CoA + Decanoate (n-C10:0) + H+ in the cytosol. Fatty-acid-CoA thioesterase (decanoate) (EC 3.1.2.2), no gene assigned.
- ATP [cytosol] + CoA [cytosol] + Dodecanoate (n-C12:0) [periplasm] + H+ [periplasm] -> AMP [cytosol] + Dodecanoyl-CoA (n-C12:0CoA) [cytosol] + H+ [cytosol] + Diphosphate [cytosol]. Fatty-acid-CoA ligase (dodecanoate transport via vectoral Co-A coupling), encoded by bin_23_metaspades__1_1120.
- Dodecanoyl-CoA (n-C12:0CoA) + H2O -> CoA + Dodecanoate (n-C12:0) + H+ in the cytosol. Fatty-acid-CoA thioesterase (dodecanoate) (EC 3.1.2.2), no gene assigned.
- Acyl carrier protein + ATP + Dodecanoate (n-C12:0) -> AMP + Dodecanoyl-ACP (n-C12:0ACP) + Diphosphate in the cytosol. Acyl-[acyl-carrier-protein] synthetase  (n-C12:0) (EC 6.2.1.), no gene assigned.
- ATP [cytosol] + CoA [cytosol] + H+ [periplasm] + Tetradecanoate (n-C14:0) [periplasm] -> AMP [cytosol] + H+ [cytosol] + Diphosphate [cytosol] + Tetradecanoyl-CoA (n-C14:0CoA) [cytosol]. Fatty-acid-CoA ligase (tetradecanoate transport via vectoral Co-A coupling), encoded by bin_23_metaspades__1_1120.
- H2O + Tetradecanoyl-CoA (n-C14:0CoA) -> CoA + H+ + Tetradecanoate (n-C14:0) in the cytosol. Fatty-acid-CoA thioesterase (tetradecanoate) (EC 3.1.2.2), no gene assigned.
- ATP [cytosol] + CoA [cytosol] + H+ [periplasm] + Tetradecenoate (n-C14:1) [periplasm] -> AMP [cytosol] + H+ [cytosol] + Diphosphate [cytosol] + Tetradecenoyl-CoA (n-C14:1CoA) [cytosol]. Fatty-acid-CoA ligase (tetradecenoate transport via vectoral Co-A coupling), encoded by bin_23_metaspades__1_1120.
- ATP [cytosol] + CoA [cytosol] + H+ [periplasm] + Hexadecanoate (n-C16:0) [periplasm] -> AMP [cytosol] + H+ [cytosol] + Palmitoyl-CoA (n-C16:0CoA) [cytosol] + Diphosphate [cytosol]. Fatty-acid-CoA ligase (hexadecanoate transport via vectoral Co-A coupling), encoded by bin_23_metaspades__1_1120.
- H2O + Palmitoyl-CoA (n-C16:0CoA) -> CoA + H+ + Hexadecanoate (n-C16:0) in the cytosol. Fatty-acid-CoA thioesterase (hexadecanoate) (EC 3.1.2.22), no gene assigned.
- Acyl carrier protein + ATP + Hexadecanoate (n-C16:0) -> AMP + Palmitoyl-ACP (n-C16:0ACP) + Diphosphate in the cytosol. Acyl-[acyl-carrier-protein] synthetase  (n-C16:0) (EC 6.2.1.20), no gene assigned.
- ATP [cytosol] + CoA [cytosol] + H+ [periplasm] + Hexadecenoate (n-C16:1) [periplasm] -> AMP [cytosol] + H+ [cytosol] + Hexadecenoyl-CoA (n-C16:1CoA) [cytosol] + Diphosphate [cytosol]. Fatty-acid-CoA ligase (hexadecenoate transport via vectoral Co-A coupling), encoded by bin_23_metaspades__1_1120.
- H2O + Hexadecenoyl-CoA (n-C16:1CoA) -> CoA + H+ + Hexadecenoate (n-C16:1) in the cytosol. Fatty-acid-CoA thioesterase (hexadecenoate), no gene assigned.
- ATP [cytosol] + CoA [cytosol] + H+ [periplasm] + Octadecanoate (n-C18:0) [periplasm] -> AMP [cytosol] + H+ [cytosol] + Diphosphate [cytosol] + Stearoyl-CoA (n-C18:0CoA) [cytosol]. Fatty-acid-CoA ligase (octadecanoate transport via vectoral Co-A coupling), encoded by bin_23_metaspades__1_1120.
- H2O + Stearoyl-CoA (n-C18:0CoA) -> CoA + H+ + Octadecanoate (n-C18:0) in the cytosol. Fatty-acid-CoA thioesterase (octadecanoate) (EC 3.1.2.2), no gene assigned.
- Acyl carrier protein + ATP + Octadecanoate (n-C18:0) -> AMP + Octadecanoyl-ACP (n-C18:0ACP) + Diphosphate in the cytosol. Acyl-[acyl-carrier-protein] synthetase  (n-C18:0) (EC 6.2.1.20), no gene assigned.
- ATP [cytosol] + CoA [cytosol] + H+ [periplasm] + Octadecenoate (n-C18:1) [periplasm] -> AMP [cytosol] + H+ [cytosol] + Octadecenoyl-CoA (n-C18:1CoA) [cytosol] + Diphosphate [cytosol]. Fatty-acid-CoA ligase (octadecenoate transport via vectoral Co-A coupling), encoded by bin_23_metaspades__1_1120.
- H2O + Octadecenoyl-CoA (n-C18:1CoA) -> CoA + H+ + Octadecenoate (n-C18:1) in the cytosol. Fatty-acid-CoA thioesterase (octadecenoate), no gene assigned.
- ATP [cytosol] + CoA [cytosol] + H+ [periplasm] + Hexanoate (n-C6:0) [periplasm] -> AMP [cytosol] + H+ [cytosol] + Hexanoyl-CoA (n-C6:0CoA) [cytosol] + Diphosphate [cytosol]. Fatty-acid-CoA ligase (hexanoate transport via vectoral Co-A coupling), encoded by bin_23_metaspades__1_1120.
- ATP [cytosol] + CoA [cytosol] + H+ [periplasm] + Octanoate (n-C8:0) [periplasm] -> AMP [cytosol] + H+ [cytosol] + Octanoyl-CoA (n-C8:0CoA) [cytosol] + Diphosphate [cytosol]. Fatty-acid-CoA ligase (octanoate transport via vectoral Co-A coupling), encoded by bin_23_metaspades__1_1120.
- H2O + Octanoyl-CoA (n-C8:0CoA) -> CoA + H+ + Octanoate (n-C8:0) in the cytosol. Fatty-acid-CoA thioesterase (octanoate), no gene assigned.
- Acetyl-CoA + D-Glucosamine 1-phosphate -> N-Acetyl-D-glucosamine 1-phosphate + CoA + H+ in the cytosol. Glucosamine-1-phosphate N-acetyltransferase (EC 2.3.1.157), encoded by bin_23_metaspades__1_188 or bin_23_metaspades__1_831.
- N-Acetyl-D-glucosamine 1-phosphate + H+ + UTP -> Diphosphate + UDP-N-acetyl-D-glucosamine in the cytosol. UDP-N-acetylglucosamine diphosphorylase (EC 2.7.7.23), encoded by bin_23_metaspades__1_188 or bin_23_metaspades__1_831.
- Phosphoenolpyruvate + UDP-N-acetyl-D-glucosamine -> Phosphate + UDP-N-acetyl-3-O-(1-carboxyvinyl)-D-glucosamine in the cytosol. UDP-N-acetylglucosamine 1-carboxyvinyltransferase (EC 2.5.1.7), no gene assigned.
- H+ + NADPH + UDP-N-acetyl-3-O-(1-carboxyvinyl)-D-glucosamine -> NADP+ + UDP-N-acetylmuramate in the cytosol. UDP-N-acetylenolpyruvoylglucosamine reductase (EC 1.3.1.98), no gene assigned.
- L-Alanine + ATP + UDP-N-acetylmuramate -> ADP + H+ + Phosphate + UDP-N-acetylmuramoyl-L-alanine in the cytosol. UDP-N-acetylmuramoyl-L-alanine synthetase (EC 6.3.2.8), no gene assigned.
- ATP + D-Glutamate + UDP-N-acetylmuramoyl-L-alanine -> ADP + H+ + Phosphate + UDP-N-acetylmuramoyl-L-alanyl-D-glutamate in the cytosol. UDP-N-acetylmuramoyl-L-alanyl-D-glutamate synthetase (EC 6.3.2.9), encoded by bin_23_metaspades__1_995 or bin_23_metaspades__1_996.
- Meso-2,6-Diaminoheptanedioate + ATP + UDP-N-acetylmuramoyl-L-alanyl-D-glutamate -> ADP + H+ + Phosphate + UDP-N-acetylmuramoyl-L-alanyl-D-gamma-glutamyl-meso-2,6-diaminopimelate in the cytosol. UDP-N-acetylmuramoyl-L-alanyl-D-glutamyl-meso-2,6-diaminopimelate synthetase (EC 6.3.2.13), encoded by bin_23_metaspades__1_1195.
- D-Glucose 1-phosphate + H+ + UTP -> Diphosphate + UDPglucose in the cytosol. UTP-glucose-1-phosphate uridylyltransferase (irreversible) (EC 2.7.7.9), encoded by bin_23_metaspades__1_1097.
- D-Fructose 6-phosphate + L-Glutamine -> D-Glucosamine 6-phosphate + L-Glutamate in the cytosol. Glutamine-fructose-6-phosphate transaminase (EC 2.6.1.16), encoded by bin_23_metaspades__1_1313 or bin_23_metaspades__1_633.
- D-Glucosamine 1-phosphate <-> D-Glucosamine 6-phosphate in the cytosol. Phosphoglucosamine mutase (EC 5.4.2.10), encoded by bin_23_metaspades__1_189.
- D-Glutamate <-> L-Glutamate in the cytosol. Glutamate racemase (EC 5.1.1.3), no gene assigned.
- H2O + 1D-myo-Inositol 1-phosphate -> Myo-Inositol + Phosphate in the cytosol. Myo-inositol 1-phosphatase (EC 3.1.3.25), encoded by bin_23_metaspades__1_1322.
- DTDP-4-dehydro-6-deoxy-L-mannose + H+ + NADPH -> DTDP-L-rhamnose + NADP+ in the cytosol. DTDP-4-dehydrorhamnose reductase (EC 1.1.1.133), encoded by bin_23_metaspades__1_372.
- H2O + Undecaprenyl diphosphate -> H+ + Phosphate + Undecaprenyl phosphate in the cytosol. Undecaprenyl-diphosphatase, encoded by bin_23_metaspades__1_39.
- H2O + Undecaprenyl diphosphate -> H+ + Phosphate + Undecaprenyl phosphate in the extracellular space. Undecaprenyl-diphosphatase (periplasm), encoded by bin_23_metaspades__1_39.
- GDP-D-mannose + H2O -> GMP + 2 H+ + D-Mannose 1-phosphate in the cytosol. GDP-mannose phyrophosphatase (EC 3.6.1.21), no gene assigned.
- GDP + H+ + D-Mannose 1-phosphate -> GDP-D-mannose + Phosphate in the cytosol. Mannose-1-phosphate guanylyltransferase (GDP) (EC 2.7.7.22), encoded by bin_23_metaspades__1_343.